A KEGG organism pathway
Organism: Martelella sp. AD-3 (Prokaryotes > Bacteria > Alphaproteobacteria > Martelella)
The steps and any description are KEGG's general ones. This genome's genes are matched to them by orthology.

Reaction sequence 1:
1. Sulfate => Adenylyl sulfate. ATP + Sulfate <=> Diphosphate + Adenylyl sulfate (R00529, EC 2.7.7.4). Catalysed by bifunctional enzyme CysN/CysC: AZF01_09230; sulfate adenylyltransferase subunit 2: AZF01_09235.
2. Adenylyl sulfate => 3'-Phosphoadenylyl sulfate. ATP + Adenylyl sulfate <=> ADP + 3'-Phosphoadenylyl sulfate (R00509, EC 2.7.1.25). Catalysed by bifunctional enzyme CysN/CysC: AZF01_09230.
3. 3'-Phosphoadenylyl sulfate => Sulfite. Thioredoxin + 3'-Phosphoadenylyl sulfate <=> Thioredoxin disulfide + Sulfite + Adenosine 3',5'-bisphosphate (R02021, EC 1.8.4.8). Catalysed by phosphoadenosine phosphosulfate reductase: AZF01_13520.
4. Sulfite => Hydrogen sulfide. Hydrogen sulfide + 3 NADP+ + 3 H2O <=> Sulfite + 3 NADPH + 3 H+ (R00858, EC 1.8.1.2). Catalysed by sulfite reductase (NADPH) flavoprotein alpha-component: AZF01_01705; sulfite reductase (NADPH) hemoprotein beta-component: AZF01_10080.

Further reactions:
- Hydrogen sulfide => L-Cysteine. O-Acetyl-L-serine + Hydrogen sulfide <=> L-Cysteine + Acetate (R00897, EC 2.5.1.47). Catalysed by cysteine synthase: AZF01_08445, AZF01_14155.

Other genes on the map:
- AZF01_22430: hypothetical protein [K05908; EC 1.8.5.2]

The pathway described above: Sulfur cycle - Martelella sp. AD-3
KEGG pathway maad01320
Class: Pathway map

Sulfur is one of the six most common chemical elements CHNOPS that constitute living organisms. This map shows a biogeochemical cycle of sulfur compounds and how different microorganisms are responsible for chemical transformations under different environments including atmospheric, hydrospheric and lithospheric environments. Details of chemical reactions and responsible enzymes are shown in map00920 for Sulfur metabolism. Here chemical transformations are represented by KEGG modules, including sulfur reduction from elemental sulfur to hydrogen sulfide by sulfur-reducing bacteria and archaea, sulfide oxidation from hydrogen sulfide to elemental sulfur by sulfur-oxidizing phototrophs, sulfur oxidataion from thiosulfate to sulfate by sulfur-oxidizing chemotrophs, dissimilatory sulfate reduction by sulfate-reducing bacteria and archaea, and assimilatory sulfate reduction by both prokaryotes and eukaryotes excluding animals.

Modules complete in this genome:
- Cysteine biosynthesis, serine => cysteine (M00021)
- Assimilatory sulfate reduction, sulfate => H2S (M00176)
